One subsystem of Path2Models BMID000000141245, a genome-scale metabolic model of Acidilobus saccharovorans (strain DSM 16705 / VKM B-2471 / 345-15): 13 reactions and 13 genes.
The model assigns no subsystems; reactions are grouped by the KEGG pathway of their KEGG reaction, so a group may be only a fragment of its pathway. Arrows are two-way because the pipeline did not curate directions.

- H(+) + L-glutamine zwitterion + ADP + phosphate <=> NH4(+) + ATP + L-glutamate in the intracellular. L-Glutamate:ammonia ligase (ADP-forming) (EC 6.3.1.2), encoded by glnA [ASAC_0124] or MetaCyc_GH9G_127_MONOMER.
- H(+) + 2-oxoglutarate + L-glutamine zwitterion + NADPH <=> NADP(+) + 2 L-glutamate in the intracellular. L-Glutamate:NADP+ oxidoreductase (transaminating) (EC 1.4.1.13), encoded by ASAC_RS07230 [ASAC_1426] or ASAC_RS03140 [ASAC_0616] or ASAC_RS04145 [ASAC_0828] or ASAC_RS06615 [ASAC_1304] or ASAC_RS00735 [ASAC_0147] or MetaCyc_GH9G_1474_MONOMER.
- H(+) + NADH(2-) + 2-oxoglutarate + L-glutamine zwitterion <=> NAD(+) + 2 L-glutamate in the intracellular. L-glutamate:NAD+ oxidoreductase (transaminating) (EC 1.4.1.14), encoded by ASAC_RS07230 [ASAC_1426] or ASAC_RS03140 [ASAC_0616] or ASAC_RS04145 [ASAC_0828] or ASAC_RS06615 [ASAC_1304] or ASAC_RS00735 [ASAC_0147].
- H2O + NAD(+) + L-glutamate <=> H(+) + NADH(2-) + NH4(+) + 2-oxoglutarate in the intracellular. L-glutamate:NAD+ oxidoreductase (deaminating) (EC 1.4.1.2, 1.4.1.3, 1.4.1.4), encoded by ASAC_RS06615 [ASAC_1304] or ASAC_RS03140 [ASAC_0616] or ASAC_RS04145 [ASAC_0828] or ASAC_RS07230 [ASAC_1426].
- H2O + NADP(+) + L-glutamate <=> H(+) + NH4(+) + 2-oxoglutarate + NADPH in the intracellular. L-Glutamate:NADP+ oxidoreductase (deaminating) (EC 1.4.1.13, 1.4.1.2, 1.4.1.3, 1.4.1.4), encoded by ASAC_RS06615 [ASAC_1304] or ASAC_RS03140 [ASAC_0616] or ASAC_RS04145 [ASAC_0828] or ASAC_RS07230 [ASAC_1426] or MetaCyc_GH9G_1474_MONOMER or MetaCyc_GH9G_1349_MONOMER.
- 3 H(+) + carbamoyl phosphate(2-) + 2 ADP + phosphate <=> CO(2) + NH4(+) + H2O + 2 ATP in the intracellular. Carbon-dioxide:ammonia ligase (ADP-forming,carbamate-phosphorylating) (EC 6.3.4.16), encoded by arcC [ASAC_0311].
- H2O + dinitrogen oxide <=> NH4(+) + nitric oxide in the intracellular. R09809 (EC 1.7.1.14), encoded by ASAC_RS03285 [ASAC_0647].
- H2O + 2 ferricytochrome c + dinitrogen oxide <=> 2 H(+) + 2 nitric oxide + 2 ferrocytochrome c in the intracellular. nitrous-oxide:ferricytochrome-c oxidoreductase (EC 1.7.2.5), encoded by ASAC_RS03285 [ASAC_0647].
- H2O + dinitrogen oxide + NAD(+) <=> H(+) + NADH(2-) + 2 nitric oxide in the intracellular. nitrous-oxide:NAD+ oxidoreductase (EC 1.7.1.14, 1.7.2.5, 1.7.99.7), encoded by ASAC_RS03285 [ASAC_0647].
- H2O + NADP(+) + dinitrogen oxide <=> H(+) + 2 nitric oxide + NADPH in the intracellular. nitrous-oxide:NADP+ oxidoreductase (EC 1.7.1.14, 1.7.2.5), encoded by ASAC_RS03285 [ASAC_0647] or MetaCyc_GH9G_669_MONOMER.
- dinitrogen oxide + dinitrogen <=> hydrogen azide + nitric oxide in the intracellular. R09808 (EC 1.7.1.14), encoded by ASAC_RS03285 [ASAC_0647].
- ATP + carbamate <=> carbamoyl phosphate(2-) + ADP in the intracellular. ATP:carbamate phosphotransferase (EC 2.7.2.2, 6.3.4.16), encoded by arcC [ASAC_0311].
- nitrite + H2O + an oxidized electron acceptor <=> nitrate + AH2 in the intracellular. nitrite:acceptor oxidoreductase (EC 1.7.99.4), encoded by MetaCyc_GH9G_1443_MONOMER.

Genes: ASAC_RS07230, ASAC_RS03140, ASAC_RS04145, ASAC_RS06615, ASAC_RS00735, MetaCyc_GH9G_1474_MONOMER, MetaCyc_GH9G_1349_MONOMER, glnA, MetaCyc_GH9G_127_MONOMER, arcC, ASAC_RS03285, MetaCyc_GH9G_669_MONOMER, MetaCyc_GH9G_1443_MONOMER

Subsystem: Nitrogen metabolism